KBase model GCF_000025205.1: Amino sugar and nucleotide sugar metabolism
Organism: Gardnerella vaginalis 409-05
7 reactions and 5 genes.
The model file names no subsystems; reactions are grouped by the subsystem or pathway that their identifiers have in BiGG, VMH, KEGG or MetaCyc, so a group may be only a fragment of its pathway.

1. UDP-N-acetylmuramate:NADP+ oxidoreductase, EC 1.1.1.158, 1.3.1.98
   NADP + UDP-MurNAc ⇌ NADPH + H+ + UDP-N-acetylglucosamine enolpyruvate  (cytosol)
   Genes: HMPREF0424_RS01185

2. Phosphoenolpyruvate:UDP-N-acetyl-D-glucosamine 1-carboxyvinyl-transferase, EC 2.5.1.7
   UDP-N-acetylglucosamine + Phosphoenolpyruvate ⇌ Phosphate + UDP-N-acetylglucosamine enolpyruvate  (cytosol)
   Genes: HMPREF0424_RS01015

3. Acetyl-CoA:D-glucosamine-1-phosphate N-acetyltransferase, EC 2.3.1.157
   Acetyl-CoA + D-Glucosamine1-phosphate → CoA + H+ + N-Acetyl-D-glucosamine1-phosphate  (cytosol)
   Genes: HMPREF0424_RS04940

4. UTP:N-acetyl-alpha-D-glucosamine-1-phosphate uridylyltransferase, EC 2.7.7.23
   UTP + N-Acetyl-D-glucosamine1-phosphate ⇌ PPi + UDP-N-acetylglucosamine  (cytosol)
   Genes: HMPREF0424_RS04940

5. UDP-N-acetyl-D-glucosamine 4-epimerase, EC 5.1.3.2, 5.1.3.7
   UDP-N-acetylglucosamine ⇌ UDP-N-acetyl-D-galactosamine  (cytosol)
   Genes: HMPREF0424_RS05455

6. UDP-N-acetyl-D-glucosamine 2-epimerase, EC 5.1.3.14
   UDP-N-acetylglucosamine → UDP-N-acetyl-D-mannosamine  (cytosol)

7. D-Glucosamine 1-phosphate 1,6-phosphomutase, EC 5.4.2.10
   D-Glucosamine1-phosphate ⇌ D-Glucosamine phosphate  (cytosol)
   Genes: HMPREF0424_RS05600